Pathway: Metabolic pathways - Shinella sp. HZN7 (part 7 of 9)
KEGG pathway shz01100
Organism: Shinella sp. HZN7 (Prokaryotes > Bacteria > Alphaproteobacteria > Shinella)
Projected from a reference pathway through KEGG orthologs, so not all of it need apply to this organism.

Further reactions
  (S)-3-Hydroxyisobutyrate <=> (S)-Methylmalonate semialdehyde. (S)-3-Hydroxyisobutyrate + NAD+ <=> (S)-Methylmalonate semialdehyde + NADH + H+ (R05066, EC 1.1.1.31). Catalysed by 3-hydroxyisobutyrate dehydrogenase: shn_08045, shn_29410, shn_32675.
  (S)-Methylmalonate semialdehyde <=> Propanoyl-CoA. (S)-Methylmalonate semialdehyde + CoA + NAD+ <=> Propanoyl-CoA + CO2 + NADH + H+ (R00935, EC 1.2.1.27). Catalysed by malonate-semialdehyde dehydrogenase (acetylating) / methylmalonate-semialdehyde dehydrogenase: shn_01955.
  (S)-Methylmalonate semialdehyde <=> Methylmalonate. (S)-Methylmalonate semialdehyde + NAD+ + H2O <=> Methylmalonate + NADH + H+ (R03869, EC 1.2.1.3). Catalysed by aldehyde dehydrogenase (NAD+): shn_17265.
  (S)-Methylmalonate semialdehyde <=> L-3-Aminoisobutanoate. L-Alanine + (S)-Methylmalonate semialdehyde <=> Pyruvate + L-3-Aminoisobutanoate (R04187, EC 2.6.1.18). Catalysed by beta-alanine--pyruvate transaminase: shn_02095, shn_13250.
  (9Z,12Z,15Z)-Octadecatrienoic acid <=> Phosphatidylcholine. Phosphatidylcholine + H2O <=> 1-Acyl-sn-glycero-3-phosphocholine + (9Z,12Z,15Z)-Octadecatrienoic acid (R07859, EC 3.1.1.4). Catalysed by phospholipase A1/A2: shn_22080.
  (9Z,12Z,15Z)-Octadecatrienoic acid <=> Phosphatidylcholine. Phosphatidylcholine + H2O <=> 2-Acyl-sn-glycero-3-phosphocholine + (9Z,12Z,15Z)-Octadecatrienoic acid (R07860, EC 3.1.1.32). Catalysed by phospholipase A1/A2: shn_22080.
  D-Phenylalanine <=> Phenylpyruvate. D-Phenylalanine + H2O + Quinone <=> Phenylpyruvate + Ammonia + Hydroquinone (R01374, EC 1.4.5.1). Catalysed by D-amino-acid dehydrogenase: shn_15865, shn_28100, shn_32815.
  Phenylpyruvate <=> 2-Hydroxyphenylacetate. Phenylpyruvate + Oxygen <=> 2-Hydroxyphenylacetate + CO2 (R01372, EC 1.13.11.27). Catalysed by 4-hydroxyphenylpyruvate dioxygenase: shn_12745.
  D-Phenylalanine <=> Phenylpyruvate. D-Phenylalanine + 2-Oxoglutarate <=> Phenylpyruvate + D-Glutamate (R01582, EC 2.6.1.21). Catalysed by D-alanine transaminase: shn_09670, shn_23010.
  2-Phenylacetamide <=> Phenylacetic acid. 2-Phenylacetamide + H2O <=> Phenylacetic acid + Ammonia (R02540, EC 3.5.1.4). Catalysed by amidase: amiE (shn_10805), shn_11170, shn_26220.
  Benzene-1,2,4-triol <=> 2-Maleylacetate. Benzene-1,2,4-triol + Oxygen <=> 2-Maleylacetate (R03891, EC 1.13.11.37). Catalysed by hydroxyquinol 1,2-dioxygenase: shn_17050, shn_17090.
  Benzene-1,2,4-triol <=> 3-Hydroxy-cis,cis-muconate. Benzene-1,2,4-triol + Oxygen <=> 3-Hydroxy-cis,cis-muconate (R04061, EC 1.13.11.37). Catalysed by hydroxyquinol 1,2-dioxygenase: shn_17050, shn_17090.
  3-Fumarylpyruvate <=> Fumarate + Pyruvate. 3-Fumarylpyruvate + H2O <=> Fumarate + Pyruvate (R01085, EC 3.7.1.20). Catalysed by fumarylpyruvate hydrolase: shn_29730.
  L-Phenylalanine <=> 2-Phenylacetamide. L-Phenylalanine + Oxygen <=> 2-Phenylacetamide + CO2 (R00698, EC 1.11.1.21). Catalysed by catalase-peroxidase: shn_10685.
  L-Phenylalanine <=> Phenethylamine. L-Phenylalanine <=> Phenethylamine + CO2 (R00699, EC 4.1.1.28). Catalysed by aromatic-L-amino-acid/L-tryptophan decarboxylase: shn_28130.
  4-Hydroxyphenylacetate <=> 3,4-Dihydroxyphenylacetate. 4-Hydroxyphenylacetate + Oxygen + NADH + H+ <=> 3,4-Dihydroxyphenylacetate + NAD+ + H2O (R02698, EC 1.14.14.9). Catalysed by 4-hydroxyphenylacetate 3-monooxygenase: shn_16275.
  Mandelonitrile <=> Prunasin. Prunasin + H2O <=> Mandelonitrile + D-Glucose (R02558, EC 3.2.1.21). Catalysed by beta-glucosidase: shn_15740.
  Prunasin <=> Amygdalin. Prunasin + D-Glucose <=> Amygdalin + H2O (R02985, EC 3.2.1.21). Catalysed by beta-glucosidase: shn_15740.
  Quercetin <=> Isoquercitrin. Isoquercitrin + H2O <=> Quercetin + beta-D-Glucose (R13065, EC 3.2.1.21). Catalysed by beta-glucosidase: shn_15740.
  4-Coumaryl alcohol <=> p-Hydroxyphenyl lignin (R04007, EC 1.11.1.21). Catalysed by catalase-peroxidase: shn_10685.
  Coniferyl alcohol <=> Guaiacyl lignin (R02596, EC 1.11.1.21). Catalysed by catalase-peroxidase: shn_10685.
  Sinapyl alcohol <=> Syringyl lignin (R03919, EC 1.11.1.21). Catalysed by catalase-peroxidase: shn_10685.
  Itaconate <=> Itaconyl-CoA. ATP + Itaconate + CoA <=> ADP + Orthophosphate + Itaconyl-CoA (R02404, EC 6.2.1.5). Catalysed by succinyl-CoA synthetase alpha subunit: shn_18630; succinyl-CoA synthetase beta subunit: shn_18635.
  Itaconate <=> Itaconyl-CoA. Succinyl-CoA + Itaconate <=> Succinate + Itaconyl-CoA (R02407, EC 2.8.3.-). Catalysed by itaconate CoA-transferase: shn_33410.
  Glycerone phosphate <=> Methylglyoxal. Glycerone phosphate <=> Methylglyoxal + Orthophosphate (R01016, EC 4.2.3.3). Catalysed by methylglyoxal synthase: shn_21175.
  2-Deoxy-5-keto-D-gluconic acid 6-phosphate <=> 2-Deoxy-5-keto-D-gluconic acid. 2-Deoxy-5-keto-D-gluconic acid + ATP <=> 2-Deoxy-5-keto-D-gluconic acid 6-phosphate + ADP (R05661, EC 2.7.1.92). Catalysed by 5-dehydro-2-deoxygluconokinase: shn_05785.
  D-Fructose 6-phosphate <=> D-Fructose 1,6-bisphosphate. Diphosphate + D-Fructose 6-phosphate <=> Orthophosphate + D-Fructose 1,6-bisphosphate (R00764, EC 2.7.1.90). Catalysed by diphosphate-dependent phosphofructokinase: shn_11820.
  D-Ribulose 5-phosphate <=> D-Ribulose. ATP + D-Ribulose <=> ADP + D-Ribulose 5-phosphate (R01526, EC 2.7.1.16, 2.7.1.47). Catalysed by L-ribulokinase: shn_04535, shn_32460; D-ribulokinase: shn_14185, shn_16350; D-ribulokinase: shn_02630.
  D-Ribulose <=> Ribitol. Ribitol + NAD+ <=> D-Ribulose + NADH + H+ (R01895, EC 1.1.1.56). Catalysed by ribitol 2-dehydrogenase: shn_16355.
  GTP <=> GMP. GTP + H2O <=> GMP + Diphosphate (R00426, EC 3.6.1.9). Catalysed by nucleoside triphosphate diphosphatase: shn_09655.
  GTP <=> Guanosine 3'-diphosphate 5'-triphosphate. ATP + GTP <=> AMP + Guanosine 3'-diphosphate 5'-triphosphate (R00429, EC 2.7.6.5). Catalysed by GTP diphosphokinase / guanosine-3',5'-bis(diphosphate) 3'-diphosphatase: shn_05950.
  Guanosine 3'-diphosphate 5'-triphosphate <=> Guanosine 3',5'-bis(diphosphate). Guanosine 3'-diphosphate 5'-triphosphate + H2O <=> Guanosine 3',5'-bis(diphosphate) + Orthophosphate (R03409, EC 3.6.1.11, 3.6.1.40). Catalysed by exopolyphosphatase / guanosine-5'-triphosphate,3'-diphosphate pyrophosphatase: shn_03425, shn_05085.
  Guanosine 3',5'-bis(diphosphate) <=> GDP. Guanosine 3',5'-bis(diphosphate) + H2O <=> GDP + Diphosphate (R00336, EC 3.1.7.2). Catalysed by GTP diphosphokinase / guanosine-3',5'-bis(diphosphate) 3'-diphosphatase: shn_05950.
  GDP <=> GTP. GTP + Pyruvate <=> GDP + Phosphoenolpyruvate (R00430, EC 2.7.1.40). Catalysed by pyruvate kinase: shn_15235.
  GTP <=> 3',5'-Cyclic GMP. GTP <=> 3',5'-Cyclic GMP + Diphosphate (R00434, EC 4.6.1.1). Catalysed by adenylate cyclase: shn_06965, shn_06985, shn_14060, shn_15725.
  Guanine <=> GMP. GMP + Diphosphate <=> Guanine + 5-Phospho-alpha-D-ribose 1-diphosphate (R01229, EC 2.4.2.22, 2.4.2.8). Catalysed by hypoxanthine phosphoribosyltransferase: shn_17740; xanthine phosphoribosyltransferase: shn_07690.
  Xanthine <=> Xanthosine 5'-phosphate. Xanthosine 5'-phosphate + Diphosphate <=> Xanthine + 5-Phospho-alpha-D-ribose 1-diphosphate (R02142, EC 2.4.2.22, 2.4.2.8). Catalysed by hypoxanthine phosphoribosyltransferase: shn_17740; xanthine phosphoribosyltransferase: shn_07690.
  Xanthosine 5'-phosphate <=> Xanthosine. Xanthosine 5'-phosphate + H2O <=> Xanthosine + Orthophosphate (R02719, EC 3.1.3.5). Catalysed by 5'/3'-nucleotidase: shn_07945; 5'-nucleotidase / UDP-sugar diphosphatase: shn_15300.
  Xanthosine <=> Xanthine. Xanthosine + Orthophosphate <=> Xanthine + alpha-D-Ribose 1-phosphate (R02297, EC 2.4.2.1). Catalysed by purine-nucleoside phosphorylase: shn_21030.
  dGTP <=> dGMP. dGTP + H2O <=> dGMP + Diphosphate (R01855, EC 3.6.1.-). Catalysed by XTP/dITP diphosphohydrolase: shn_00025.
  dGTP <=> Deoxyguanosine. dGTP + H2O <=> Deoxyguanosine + Triphosphate (R01856, EC 3.1.5.1). Catalysed by dGTPase: shn_07890.
  Deoxyguanosine <=> dGMP. dGMP + H2O <=> Deoxyguanosine + Orthophosphate (R01968, EC 3.1.3.5, 3.1.3.89). Catalysed by 5'/3'-nucleotidase: shn_07945; 5'-nucleotidase: shn_06110; 5'-nucleotidase / UDP-sugar diphosphatase: shn_15300.
  Deoxyguanosine <=> Guanine. Deoxyguanosine + Orthophosphate <=> Guanine + 2-Deoxy-D-ribose 1-phosphate (R01969, EC 2.4.2.1). Catalysed by purine-nucleoside phosphorylase: shn_21030.
  Dihydrofolate <=> Folate. Dihydrofolate + NAD+ <=> Folate + NADH + H+ (R02235, EC 1.5.1.3). Catalysed by dihydrofolate reductase: shn_11090.
  Folate <=> Tetrahydrofolate. Tetrahydrofolate + 2 NAD+ <=> Folate + 2 NADH + 2 H+ (R00937, EC 1.5.1.3). Catalysed by dihydrofolate reductase: shn_11090.
  Tetrahydrofolate <=> 10-Formyltetrahydrofolate. 10-Formyltetrahydrofolate + H2O <=> Formate + Tetrahydrofolate (R00944, EC 3.5.1.10). Catalysed by formyltetrahydrofolate deformylase: shn_19610, shn_26060.
  Folinic acid <=> 5,10-Methenyltetrahydrofolate. ATP + Folinic acid + H+ <=> ADP + Orthophosphate + 5,10-Methenyltetrahydrofolate (R02301, EC 6.3.3.2). Catalysed by 5-formyltetrahydrofolate cyclo-ligase: shn_15085, shn_21290.
  Tetrahydrofolate <=> 10-Formyltetrahydrofolate. L-Methionyl-tRNA + 10-Formyltetrahydrofolate <=> Tetrahydrofolate + N-Formylmethionyl-tRNA (R03940, EC 2.1.2.9). Catalysed by methionyl-tRNA formyltransferase: shn_00265.
  Tetrahydrofolate <=> 5,10-Methenyltetrahydrofolate. 5'-Phosphoribosylglycinamide + 5,10-Methenyltetrahydrofolate + H2O <=> 5'-Phosphoribosyl-N-formylglycinamide + Tetrahydrofolate (R04326, EC 2.1.2.2). Catalysed by phosphoribosylglycinamide formyltransferase 1: shn_05060.
  Folate <=> Tetrahydrofolate. Tetrahydrofolate + 2 NADP+ <=> Folate + 2 NADPH + 2 H+ (R00940, EC 1.5.1.3). Catalysed by dihydrofolate reductase: shn_11090.
  Dihydrofolate <=> Folate. Dihydrofolate + NADP+ <=> Folate + NADPH + H+ (R02236, EC 1.5.1.3). Catalysed by dihydrofolate reductase: shn_11090.
  L-Methionine <=> Methanethiol. O-Acetyl-L-homoserine + Methanethiol <=> L-Methionine + Acetate (R00651, EC 2.5.1.49). Catalysed by O-acetylhomoserine (thiol)-lyase: shn_06825, shn_27915.
  Thiosulfate <=> Sulfite. Thiosulfate + Cyanide ion <=> Sulfite + Thiocyanate (R01931, EC 2.8.1.1). Catalysed by thiosulfate/3-mercaptopyruvate sulfurtransferase: sseA, shn_27235.
  AMP <=> Adenine. AMP + H2O <=> Adenine + D-Ribose 5-phosphate (R00182, EC 3.2.2.4). Catalysed by AMP nucleosidase: shn_05720.
  Adenosine <=> Adenine. Adenosine + Orthophosphate <=> Adenine + alpha-D-Ribose 1-phosphate (R01561, EC 2.4.2.1). Catalysed by purine-nucleoside phosphorylase: shn_21030; purine-nucleoside/S-methyl-5'-thioadenosine phosphorylase / adenosine deaminase: shn_12870.
  AMP <=> Adenine. AMP + Diphosphate <=> Adenine + 5-Phospho-alpha-D-ribose 1-diphosphate (R00190, EC 2.4.2.7). Catalysed by adenine phosphoribosyltransferase: shn_12965.
  ATP <=> AMP. ATP + H2O <=> AMP + Diphosphate (R00087, EC 3.6.1.9). Catalysed by nucleoside triphosphate diphosphatase: shn_09655.
  ATP <=> 3',5'-Cyclic AMP. ATP <=> 3',5'-Cyclic AMP + Diphosphate (R00089, EC 4.6.1.1). Catalysed by adenylate cyclase: shn_06965, shn_06985, shn_14060, shn_15725.
  3',5'-Cyclic AMP <=> AMP. 3',5'-Cyclic AMP + H2O <=> AMP (R00191, EC 3.1.4.53). Catalysed by 3',5'-cyclic-AMP phosphodiesterase: shn_00370.
  dATP <=> dADP. dATP + Pyruvate <=> dADP + Phosphoenolpyruvate (R01138, EC 2.7.1.40). Catalysed by pyruvate kinase: shn_15235.
  dADP <=> dAMP. ATP + dAMP <=> ADP + dADP (R01547, EC 2.7.4.3). Catalysed by adenylate kinase: shn_07610.
  dAMP <=> Deoxyadenosine. dAMP + H2O <=> Deoxyadenosine + Orthophosphate (R02088, EC 3.1.3.5, 3.1.3.89). Catalysed by 5'/3'-nucleotidase: shn_07945; 5'-nucleotidase: shn_06110; 5'-nucleotidase / UDP-sugar diphosphatase: shn_15300.
  Deoxyadenosine <=> Deoxyinosine. Deoxyadenosine + H2O <=> Deoxyinosine + Ammonia (R02556, EC 3.5.4.4). Catalysed by adenosine deaminase: shn_21055.
  Deoxyadenosine <=> Adenine. Deoxyadenosine + Orthophosphate <=> Adenine + 2-Deoxy-D-ribose 1-phosphate (R02557, EC 2.4.2.1). Catalysed by purine-nucleoside phosphorylase: shn_21030.
  Methanesulfonic acid <=> Sulfite. Methanesulfonic acid + Reduced FMN + Oxygen <=> FMN + Sulfite + H2O + Formaldehyde (R10206, EC 1.14.14.34, 1.14.14.5). Catalysed by FMN reductase: shn_25805; alkanesulfonate monooxygenase: shn_25815, shn_27875.
  L-Methionine <=> Methanethiol. L-Methionine + H2O <=> Methanethiol + Ammonia + 2-Oxobutanoate (R00654, EC 4.4.1.11). Catalysed by methionine-gamma-lyase: shn_29290.
  L-Methionine <=> L-Methionine S-oxide. L-Methionine + Thioredoxin disulfide + H2O <=> L-Methionine S-oxide + Thioredoxin (R02025, EC 1.8.4.14). Catalysed by L-methionine (R)-S-oxide reductase: shn_02915.
  S-Methyl-5-thio-D-ribulose 1-phosphate <=> S-Methyl-1-thio-D-xylulose 5-phosphate (R12718, EC 5.3.3.23). Catalysed by S-methyl-5-thioribulose 1-phosphate isomerase: shn_03045.
  Cob(II)yrinate a,c diamide <=> Cob(I)yrinate a,c diamide. 2 Cob(II)yrinate a,c diamide + Reduced FMN <=> 2 Cob(I)yrinate a,c diamide + FMN + 2 H+ (R05218, EC 1.16.8.-). Catalysed by cob(II)yrinic acid a,c-diamide reductase: shn_09200.
  Cob(I)yrinate a,c diamide <=> Adenosyl cobyrinate a,c diamide. Cob(I)yrinate a,c diamide + ATP <=> Adenosyl cobyrinate a,c diamide + Triphosphate (R05220, EC 2.5.1.17). Catalysed by cob(I)alamin adenosyltransferase: shn_17815; cob(I)alamin adenosyltransferase: shn_10445.
  1-(5'-Phosphoribosyl)-5-amino-4-imidazolecarboxamide <=> 5-Amino-4-imidazolecarboxyamide. 1-(5'-Phosphoribosyl)-5-amino-4-imidazolecarboxamide + Diphosphate <=> 5-Amino-4-imidazolecarboxyamide + 5-Phospho-alpha-D-ribose 1-diphosphate (R04378, EC 2.4.2.7). Catalysed by adenine phosphoribosyltransferase: shn_12965.
  Hypoxanthine <=> Adenine. Adenine + H2O <=> Hypoxanthine + Ammonia (R01244, EC 3.5.4.2). Catalysed by adenine deaminase: shn_13270, shn_22790.
  Hypoxanthine <=> Deoxyinosine. Deoxyinosine + Orthophosphate <=> Hypoxanthine + 2-Deoxy-D-ribose 1-phosphate (R02748, EC 2.4.2.1). Catalysed by purine-nucleoside phosphorylase: shn_21030.
  IMP <=> Hypoxanthine. IMP + Diphosphate <=> Hypoxanthine + 5-Phospho-alpha-D-ribose 1-diphosphate (R01132, EC 2.4.2.8). Catalysed by hypoxanthine phosphoribosyltransferase: shn_17740.
  Dimethylallyl diphosphate <=> tRNA containing 6-isopentenyladenosine. Dimethylallyl diphosphate + tRNA adenine <=> Diphosphate + tRNA containing 6-isopentenyladenosine (R01122, EC 2.5.1.75). Catalysed by tRNA dimethylallyltransferase: shn_11055.
  3-Methyl-2-oxobutanoic acid <=> [Dihydrolipoyllysine-residue (2-methylpropanoyl)transferase] S-(2-methylpropanoyl)dihydrolipoyllysine. 3-Methyl-2-oxobutanoic acid + Enzyme N6-(lipoyl)lysine <=> [Dihydrolipoyllysine-residue (2-methylpropanoyl)transferase] S-(2-methylpropanoyl)dihydrolipoyllysine + CO2 (R01701, EC 1.2.4.4). Catalysed by 2-oxoisovalerate dehydrogenase E1 component subunit alpha: shn_32700; 2-oxoisovalerate dehydrogenase E1 component subunit beta: shn_32695; 2-oxoisovalerate dehydrogenase E1 component: shn_32490.
  2-Oxobutanoate <=> 2-(alpha-Hydroxypropyl)thiamine diphosphate. 2-Oxobutanoate + Thiamin diphosphate <=> 2-(alpha-Hydroxypropyl)thiamine diphosphate + CO2 (R10996, EC 1.2.4.4). Catalysed by 2-oxoisovalerate dehydrogenase E1 component subunit alpha: shn_32700; 2-oxoisovalerate dehydrogenase E1 component subunit beta: shn_32695; 2-oxoisovalerate dehydrogenase E1 component: shn_32490.
  2-(alpha-Hydroxypropyl)thiamine diphosphate <=> Enzyme N6-(S-propyldihydrolipoyl)lysine. 2-(alpha-Hydroxypropyl)thiamine diphosphate + Enzyme N6-(lipoyl)lysine <=> Enzyme N6-(S-propyldihydrolipoyl)lysine + Thiamin diphosphate (R10997, EC 1.2.4.4). Catalysed by 2-oxoisovalerate dehydrogenase E1 component subunit alpha: shn_32700; 2-oxoisovalerate dehydrogenase E1 component subunit beta: shn_32695; 2-oxoisovalerate dehydrogenase E1 component: shn_32490.
  (S)-3-Methyl-2-oxopentanoic acid <=> [Dihydrolipoyllysine-residue (2-methylpropanoyl)transferase] S-(2-methylbutanoyl)dihydrolipoyllysine. (S)-3-Methyl-2-oxopentanoic acid + Enzyme N6-(lipoyl)lysine <=> [Dihydrolipoyllysine-residue (2-methylpropanoyl)transferase] S-(2-methylbutanoyl)dihydrolipoyllysine + CO2 (R04225, EC 1.2.4.4). Catalysed by 2-oxoisovalerate dehydrogenase E1 component subunit alpha: shn_32700; 2-oxoisovalerate dehydrogenase E1 component subunit beta: shn_32695; 2-oxoisovalerate dehydrogenase E1 component: shn_32490.
  alpha-D-Glucose <=> D-Fructose (R00878, EC 5.3.1.5). Catalysed by xylose isomerase: shn_15785.
  D-Fructose <=> D-Fructose 6-phosphate. ATP + D-Fructose <=> ADP + D-Fructose 6-phosphate (R00760, EC 2.7.1.4). Catalysed by fructokinase: shn_00415.
  D-Fructose 1-phosphate <=> Glycerone phosphate. D-Fructose 1-phosphate <=> Glycerone phosphate + D-Glyceraldehyde (R02568, EC 4.1.2.13). Catalysed by fructose-bisphosphate aldolase, class I: shn_26280; fructose-bisphosphate aldolase, class II: shn_24860.
  D-Mannose <=> D-Mannose 6-phosphate. Protein N(pi)-phospho-L-histidine + D-Mannose <=> Protein histidine + D-Mannose 6-phosphate (R02630, EC 2.7.1.191). Catalysed by mannose PTS system EIIA component: shn_20140.
  alpha-D-Glucose <=> beta-D-Glucose (R01602, EC 5.1.3.3). Catalysed by aldose 1-epimerase: shn_18945, shn_24530.
  beta-D-Glucose <=> beta-D-Glucose 6-phosphate. ATP + beta-D-Glucose <=> ADP + beta-D-Glucose 6-phosphate (R01600, EC 2.7.1.2). Catalysed by glucokinase: shn_16650, shn_21180; glucokinase: shn_23795, shn_25295.
  CTP <=> CMP. CTP + H2O <=> CMP + Diphosphate (R00515, EC 3.6.1.9, 3.6.1.-). Catalysed by nucleoside triphosphate diphosphatase: shn_09655; nucleoside triphosphate pyrophosphatase: shn_01010, shn_19950.
  CMP <=> Cytidine. CMP + H2O <=> Cytidine + Orthophosphate (R00511, EC 3.1.3.5). Catalysed by 5'/3'-nucleotidase: shn_07945; 5'-nucleotidase / UDP-sugar diphosphatase: shn_15300.
  Cytidine <=> Uridine. Cytidine + H2O <=> Uridine + Ammonia (R01878, EC 3.5.4.5). Catalysed by cytidine deaminase: shn_21025.
  Uracil <=> Cytosine. Cytosine + H2O <=> Uracil + Ammonia (R00974, EC 3.5.4.1). Catalysed by cytosine/creatinine deaminase: shn_17135, shn_28855, shn_32645.
  Uracil <=> Pseudouridine 5'-phosphate. Uracil + D-Ribose 5-phosphate <=> Pseudouridine 5'-phosphate + H2O (R01055, EC 4.2.1.70). Catalysed by pseudouridylate synthase: shn_08545.
  CDP <=> CMP. ATP + CMP <=> ADP + CDP (R00512, EC 2.7.4.25). Catalysed by CMP/dCMP kinase: shn_01370.
  dCTP <=> dUTP. dCTP + H2O <=> dUTP + Ammonia (R02325, EC 3.5.4.13). Catalysed by dCTP deaminase: shn_00585.
  dUDP <=> dUMP. ATP + dUMP <=> ADP + dUDP (R02098, EC 2.7.4.9). Catalysed by dTMP kinase: shn_08880.
  L-Lysine <=> (3S)-3,6-Diaminohexanoate (R00461, EC 5.4.3.2). Catalysed by lysine 2,3-aminomutase: shn_20820.
  D-Lysine <=> 6-Amino-2-oxohexanoate. D-Lysine + 2-Oxo acid <=> 6-Amino-2-oxohexanoate + D-Amino acid (R02851, EC 2.6.1.21). Catalysed by D-alanine transaminase: shn_09670, shn_23010.
  Cadaverine <=> 5-Aminopentanal. Cadaverine + H2O + Oxygen <=> 5-Aminopentanal + Ammonia + Hydrogen peroxide (R06740, EC 1.4.3.21). Catalysed by primary-amine oxidase: shn_15985.
  D-Serine <=> Pyruvate. D-Serine <=> Pyruvate + Ammonia (R00221, EC 4.3.1.18). Catalysed by D-serine dehydratase: shn_19630, shn_26055.
  L-Serine <=> Dehydroalanine. L-Serine <=> Dehydroalanine + H2O (R00590, EC 4.3.1.17). Catalysed by L-serine dehydratase: shn_08920.
  L-Serine <=> 5,10-Methylenetetrahydromethanopterin. L-Serine + 5,6,7,8-Tetrahydromethanopterin <=> 5,10-Methylenetetrahydromethanopterin + Glycine + H2O (R09099, EC 2.1.2.1). Catalysed by glycine hydroxymethyltransferase: glyA, shn_26070.
  D-Glycerate <=> 2-Hydroxy-3-oxopropanoate. D-Glycerate + NAD+ <=> 2-Hydroxy-3-oxopropanoate + NADH + H+ (R01745, EC 1.1.1.60). Catalysed by 2-hydroxy-3-oxopropionate reductase: shn_20670.
  D-Glycerate <=> 2-Hydroxy-3-oxopropanoate. D-Glycerate + NADP+ <=> 2-Hydroxy-3-oxopropanoate + NADPH + H+ (R01747, EC 1.1.1.60). Catalysed by 2-hydroxy-3-oxopropionate reductase: shn_20670.
  N-Acetyl-D-glucosamine <=> N-Acetyl-alpha-D-glucosamine 1-phosphate. N-Acetyl-D-glucosamine + ATP <=> N-Acetyl-alpha-D-glucosamine 1-phosphate + ADP (R08968, EC 2.7.1.162, 2.7.1.-). Catalysed by N-acetylmuramate 1-kinase: shn_20120.
  Chitobiose <=> N-Acetyl-D-glucosamine. Chitobiose + H2O <=> 2 N-Acetyl-D-glucosamine (R00022, EC 3.2.1.52). Catalysed by beta-N-acetylhexosaminidase: shn_07905, shn_29145; hexosaminidase: shn_16750.
  Uroporphyrinogen I <=> Coproporphyrinogen I. Uroporphyrinogen I <=> Coproporphyrinogen I + 4 CO2 (R04972, EC 4.1.1.37). Catalysed by uroporphyrinogen decarboxylase: shn_19940.
  Heme <=> Heme O. Heme + H2O + trans,trans-Farnesyl diphosphate <=> Heme O + Diphosphate (R07411, EC 2.5.1.141). Catalysed by heme o synthase: shn_04250.
  Heme O <=> Heme A. Heme O + H2O + 2 Acceptor <=> Heme A + 2 Reduced acceptor (R07412, EC 1.17.99.9). Catalysed by heme a synthase: shn_06755.
  Hydroxyproline <=> L-1-Pyrroline-3-hydroxy-5-carboxylate. Hydroxyproline + NAD+ <=> L-1-Pyrroline-3-hydroxy-5-carboxylate + NADH + H+ (R03291, EC 1.5.1.2). Catalysed by pyrroline-5-carboxylate reductase: shn_12845, shn_16945.
  Hydroxyproline <=> L-1-Pyrroline-3-hydroxy-5-carboxylate. Hydroxyproline + NADP+ <=> L-1-Pyrroline-3-hydroxy-5-carboxylate + NADPH + H+ (R03293, EC 1.5.1.2). Catalysed by pyrroline-5-carboxylate reductase: shn_12845, shn_16945.
  alpha-D-Ribose 1-phosphate <=> D-Ribose 5-phosphate (R01057, EC 5.4.2.2, 5.4.2.7). Catalysed by phosphoglucomutase: shn_15525; phosphopentomutase: shn_21060.
  UMP <=> UTP. UTP + H2O <=> UMP + Diphosphate (R00662, EC 3.6.1.9, 3.6.1.-). Catalysed by nucleoside triphosphate diphosphatase: shn_09655; nucleoside triphosphate pyrophosphatase: shn_01010, shn_19950.
  UMP <=> Uridine. UMP + H2O <=> Uridine + Orthophosphate (R00963, EC 3.1.3.5). Catalysed by 5'/3'-nucleotidase: shn_07945; 5'-nucleotidase / UDP-sugar diphosphatase: shn_15300.
  UMP <=> Uracil. UMP + Diphosphate <=> Uracil + 5-Phospho-alpha-D-ribose 1-diphosphate (R00966, EC 2.4.2.9). Catalysed by uracil phosphoribosyltransferase: shn_21050.
  Thiamin diphosphate <=> Thiamin triphosphate. Thiamin diphosphate + ADP <=> Thiamin triphosphate + AMP (R11319, EC 2.7.4.3). Catalysed by adenylate kinase: shn_07610.
  Inositol 1-phosphate <=> myo-Inositol. Inositol 1-phosphate + H2O <=> myo-Inositol + Orthophosphate (R01185, EC 3.1.3.25). Catalysed by myo-inositol-1(or 4)-monophosphatase: shn_03690, shn_15185, shn_26575, shn_26595.
  myo-Inositol <=> 2,4,6/3,5-Pentahydroxycyclohexanone. myo-Inositol + NAD+ <=> 2,4,6/3,5-Pentahydroxycyclohexanone + NADH + H+ (R01183, EC 1.1.1.18). Catalysed by myo-inositol 2-dehydrogenase / D-chiro-inositol 1-dehydrogenase: shn_13560, shn_16655, shn_17460, shn_23775, shn_24410.
  2,4,6/3,5-Pentahydroxycyclohexanone <=> 3D-3,5/4-Trihydroxycyclohexane-1,2-dione. 2,4,6/3,5-Pentahydroxycyclohexanone <=> 3D-3,5/4-Trihydroxycyclohexane-1,2-dione + H2O (R02782, EC 4.2.1.44). Catalysed by inosose dehydratase: shn_05775, shn_17525, shn_23805, shn_26000.
  3D-3,5/4-Trihydroxycyclohexane-1,2-dione <=> 5-Deoxy-D-glucuronate. 3D-3,5/4-Trihydroxycyclohexane-1,2-dione + H2O <=> 5-Deoxy-D-glucuronate (R08603, EC 3.7.1.22). Catalysed by 3D-(3,5/4)-trihydroxycyclohexane-1,2-dione acylhydrolase (decyclizing): shn_05780, shn_17450.
  5-Deoxy-D-glucuronate <=> 2-Deoxy-5-keto-D-gluconic acid (R08503, EC 5.3.1.30). Catalysed by 5-deoxy-glucuronate isomerase: shn_05770.
  Menaquinone <=> Menaquinol. Menaquinone + H+ + NADH <=> Menaquinol + NAD+ (R02964, EC 1.6.5.2). Catalysed by NAD(P)H dehydrogenase (quinone): shn_21580; NAD(P)H dehydrogenase (quinone): shn_02485, shn_07705; NAD(P)H dehydrogenase (quinone): shn_10985.
  4-Hydroxybenzoate <=> 3,4-Dihydroxybenzoate. 4-Hydroxybenzoate + Oxygen + NADPH + H+ <=> 3,4-Dihydroxybenzoate + NADP+ + H2O (R01298, EC 1.14.13.2). Catalysed by p-hydroxybenzoate 3-monooxygenase: shn_21640.
  2-Polyprenyl-6-methoxyphenol <=> 2-Polyprenyl-6-methoxy-1,4-benzoquinone. 2-Polyprenyl-6-methoxyphenol + Oxygen <=> 2-Polyprenyl-6-methoxy-1,4-benzoquinone + H2O (R08773, EC 1.14.13.-). Catalysed by 2-octaprenyl-6-methoxyphenol hydroxylase: shn_09550, shn_18900.
  2-Polyprenyl-6-methoxy-1,4-benzoquinone <=> 2-Polyprenyl-3-methyl-6-methoxy-1,4-benzoquinone. 2-Polyprenyl-6-methoxy-1,4-benzoquinone + S-Adenosyl-L-methionine <=> 2-Polyprenyl-3-methyl-6-methoxy-1,4-benzoquinone + S-Adenosyl-L-homocysteine (R08774). Catalysed by demethylmenaquinone methyltransferase / 2-methoxy-6-polyprenyl-1,4-benzoquinol methylase: shn_22385.
  Links Ubiquinol and Ubiquinone. 2 Ubiquinol + Oxygen + 4 H+ <=> 2 Ubiquinone + 2 H2O + 4 H+ (R11325, EC 7.1.1.7). Catalysed by cytochrome bd ubiquinol oxidase subunit I: shn_00870, shn_17870; cytochrome bd ubiquinol oxidase subunit II: shn_00875, shn_17865.
  Links Ubiquinol and Ubiquinone. 2 Ubiquinol + Oxygen + 8 H+ <=> 2 Ubiquinone + 2 H2O + 8 H+ (R11335, EC 7.1.1.3). Catalysed by cytochrome o ubiquinol oxidase subunit II: shn_26405; cytochrome o ubiquinol oxidase subunit I: shn_26400.
  Carboxynorspermidine <=> Norspermidine. Carboxynorspermidine <=> Norspermidine + CO2 (R09082, EC 4.1.1.96). Catalysed by carboxynorspermidine decarboxylase: shn_03305.
  meso-2,6-Diaminoheptanedioate <=> UDP-N-acetylmuramoyl-L-alanyl-gamma-D-glutamyl-meso-2,6-diaminopimelate. ATP + UDP-N-acetylmuramoyl-L-alanyl-D-glutamate + meso-2,6-Diaminoheptanedioate <=> ADP + Orthophosphate + UDP-N-acetylmuramoyl-L-alanyl-gamma-D-glutamyl-meso-2,6-diaminopimelate (R02788, EC 6.3.2.13). Catalysed by UDP-N-acetylmuramoyl-L-alanyl-D-glutamate--2,6-diaminopimelate ligase: shn_11765.
  UDP-N-acetylmuramoyl-L-alanyl-gamma-D-glutamyl-meso-2,6-diaminopimelate <=> UDP-N-acetylmuramoyl-L-alanyl-D-glutamyl-6-carboxy-L-lysyl-D-alanyl-D-alanine. ATP + UDP-N-acetylmuramoyl-L-alanyl-gamma-D-glutamyl-meso-2,6-diaminopimelate + D-Alanyl-D-alanine <=> ADP + Orthophosphate + UDP-N-acetylmuramoyl-L-alanyl-D-glutamyl-6-carboxy-L-lysyl-D-alanyl-D-alanine (R04617, EC 6.3.2.10). Catalysed by UDP-N-acetylmuramoyl-tripeptide--D-alanyl-D-alanine ligase: shn_11760.
  UDP-N-acetylmuramoyl-L-alanyl-D-glutamyl-6-carboxy-L-lysyl-D-alanyl-D-alanine <=> Undecaprenyl-diphospho-N-acetylmuramoyl-L-alanyl-D-glutamyl-meso-2,6-diaminopimeloyl-D-alanyl-D-alanine. UDP-N-acetylmuramoyl-L-alanyl-D-glutamyl-6-carboxy-L-lysyl-D-alanyl-D-alanine + di-trans,poly-cis-Undecaprenyl phosphate <=> UMP + Undecaprenyl-diphospho-N-acetylmuramoyl-L-alanyl-D-glutamyl-meso-2,6-diaminopimeloyl-D-alanyl-D-alanine (R05630, EC 2.7.8.13). Catalysed by phospho-N-acetylmuramoyl-pentapeptide-transferase: shn_11755.
  Undecaprenyl-diphospho-N-acetylmuramoyl-L-alanyl-D-glutamyl-meso-2,6-diaminopimeloyl-D-alanyl-D-alanine <=> Undecaprenyl-diphospho-N-acetylmuramoyl-(N-acetylglucosamine)-L-alanyl-D-glutamyl-meso-2,6-diaminopimeloyl-D-alanyl-D-alanine. Undecaprenyl-diphospho-N-acetylmuramoyl-L-alanyl-D-glutamyl-meso-2,6-diaminopimeloyl-D-alanyl-D-alanine + UDP-N-acetyl-alpha-D-glucosamine <=> Undecaprenyl-diphospho-N-acetylmuramoyl-(N-acetylglucosamine)-L-alanyl-D-glutamyl-meso-2,6-diaminopimeloyl-D-alanyl-D-alanine + UDP (R05032, EC 2.4.1.227). Catalysed by UDP-N-acetylglucosamine--N-acetylmuramyl-(pentapeptide) pyrophosphoryl-undecaprenol N-acetylglucosamine transferase: shn_11740.
  UDP-glucose <=> D-Glucose 1-phosphate. UDP-glucose + H2O <=> UMP + D-Glucose 1-phosphate (R00287, EC 3.6.1.9). Catalysed by nucleoside triphosphate diphosphatase: shn_09655.
  Sucrose <=> D-Glucose + D-Fructose. Sucrose + H2O <=> D-Fructose + D-Glucose (R00801, EC 3.2.1.20). Catalysed by alpha-glucosidase: shn_01800, shn_13280.
  alpha,alpha'-Trehalose 6-phosphate <=> alpha,alpha-Trehalose. alpha,alpha'-Trehalose 6-phosphate + H2O <=> alpha,alpha-Trehalose + Orthophosphate (R02778, EC 3.1.3.12). Catalysed by trehalose 6-phosphate phosphatase: shn_32375.
  UDP-glucose <=> Cellulose. UDP-glucose + Cellulose <=> UDP + Cellulose (R02889, EC 2.4.1.12). Catalysed by cellulose synthase (UDP-forming): shn_01930, shn_12300.
  Cellobiose <=> D-Glucose. Cellobiose + H2O <=> 2 D-Glucose (R00306, EC 3.2.1.21). Catalysed by beta-glucosidase: shn_15740.
  Cellulose <=> Cellodextrin. Cellulose + H2O <=> Cellulose + Cellodextrin (R11307, EC 3.2.1.4). Catalysed by endoglucanase: shn_20720, shn_24950.
  Cellodextrin <=> Cellobiose. Cellodextrin + (n-2) H2O <=> (n-2) D-Glucose + Cellobiose (R02887, EC 3.2.1.21). Catalysed by beta-glucosidase: shn_15740.
  Cellodextrin <=> Cellobiose (R11308, EC 3.2.1.4). Catalysed by endoglucanase: shn_20720, shn_24950.
  beta-D-Glucoside <=> D-Glucose. beta-D-Glucoside + H2O <=> D-Glucose + ROH (R03527, EC 3.2.1.21). Catalysed by beta-glucosidase: shn_15740.
  D-Glucuronolactone <=> D-Glucarate. D-Glucuronolactone + NAD+ + 2 H2O <=> D-Glucarate + NADH + H+ (R02957, EC 1.2.1.3). Catalysed by aldehyde dehydrogenase (NAD+): shn_17265.
  D-Glucarate <=> 5-Dehydro-4-deoxy-D-glucarate. D-Glucarate <=> 5-Dehydro-4-deoxy-D-glucarate + H2O (R02752, EC 4.2.1.40). Catalysed by glucarate dehydratase: shn_24480.
  2,5-Dioxopentanoate <=> 2-Oxoglutarate. 2,5-Dioxopentanoate + NAD+ + H2O <=> 2-Oxoglutarate + NADH + H+ (R11768, EC 1.2.1.-). Catalysed by alpha-ketoglutaric semialdehyde dehydrogenase: shn_13475.
  D-Glucarate <=> 2-Dehydro-3-deoxy-D-glucarate. D-Glucarate <=> 2-Dehydro-3-deoxy-D-glucarate + H2O (R08056, EC 4.2.1.40). Catalysed by glucarate dehydratase: shn_24480.
  2-Dehydro-3-deoxy-L-arabinonate <=> 2,5-Dioxopentanoate. 2-Dehydro-3-deoxy-L-arabinonate <=> 2,5-Dioxopentanoate + H2O (R02278, EC 4.2.1.43). Catalysed by 2-keto-3-deoxy-L-arabinonate dehydratase: shn_14790.
  3-Dehydro-L-gulonate <=> 3-Dehydro-L-gulonate 6-phosphate. 3-Dehydro-L-gulonate + ATP <=> 3-Dehydro-L-gulonate 6-phosphate + ADP (R07127, EC 2.7.1.53). Catalysed by L-xylulokinase: shn_23710, shn_23840.
  L-Xylulose <=> L-Xylulose 5-phosphate. ATP + L-Xylulose <=> ADP + L-Xylulose 5-phosphate (R01901, EC 2.7.1.53). Catalysed by L-xylulokinase: shn_23710, shn_23840.
  L-Arabinonate <=> 2-Dehydro-3-deoxy-L-arabinonate. L-Arabinonate <=> 2-Dehydro-3-deoxy-L-arabinonate + H2O (R02522, EC 4.2.1.25). Catalysed by L-arabonate dehydrase: shn_13470, shn_14795.
  O-Succinyl-L-homoserine <=> 2-Oxobutanoate. O-Succinyl-L-homoserine + H2O <=> 2-Oxobutanoate + Succinate + Ammonia (R00999, EC 2.5.1.48). Catalysed by cystathionine gamma-synthase: shn_21295.
